One subsystem of Lactobacillus sakei strain RI-516 (Tjmoutinho/Lactobacillus), a genome-scale metabolic model of Latilactobacillus sakei: 4 reactions and 3 genes.
The model file names no subsystems; reactions are grouped by the subsystem or pathway that their identifiers have in BiGG, VMH, KEGG or MetaCyc, so a group may be only a fragment of its pathway.

- H2O + Cys-Gly ⇌ Glycine + L-Cysteine in the cytosol. L-cysteinylglycine dipeptidase (EC 3.4.11.1, 3.4.11.2, 3.4.11.23), encoded by 1599__SBML_DOTCSBML_DOT__peg_._532.
- ATP + L-Glutamate + L-Cysteine → ADP + Phosphate + H+ + gamma-Glutamylcysteine in the cytosol. L-Glutamate:L-cysteine gamma-ligase (ADP-forming) (EC 6.3.2.2), encoded by 1599__SBML_DOTCSBML_DOT__peg_._834.
- L-Glutamate + Cys-Gly → H2O + GSH in the cytosol. glutathione gamma-glutamylaminopeptidase (EC 2.3.2.2, 3.4.19.13), no gene assigned.
- 2 GSH + H2S2O3 ⇌ H+ + Sulfite + Oxidized glutathione + H2S in the cytosol. Thiosulfate:thiol sulfurtransferase (EC 2.8.1.3), encoded by 1599__SBML_DOTCSBML_DOT__peg_._1296.

Subsystem: Glutathione metabolism